AGORA2 Escherichia coli DEC12C: Methionine and cysteine metabolism
Organism: Escherichia coli DEC12C
29 reactions and 40 genes.

reaction | equation | compartment | EC | gene rule | PMID
homoserine O-succinyltransferase | L-homoserine + Succinyl-CoA => CoA + O-Succinyl-L-homoserine | cytosol | 2.3.1.46 | 868193.3.284.peg | -
O-succinylhomoserine lyase reversible | L-cysteine + O-Succinyl-L-homoserine <=> L-cystathionine + H+ + Succinate | cytosol | 4.2.99.9 | BC87_RS02200 or WP_001298967.1 | -
cystathionine b-lyase | L-cystathionine + H2O => L-homocysteine + Ammonium + Pyruvate | cytosol | 4.4.1.8 | 868193.3.4180_18.peg | -
Cystathionine Beta-Synthase | L-homocysteine + L-serine => L-cystathionine + H2O | cytosol | 4.2.1.22 | 868193.3.3406_5.peg or 868193.3.3412_7.peg | -
Methionine Synthase | 5-Methyltetrahydrofolate + L-homocysteine => H+ + L-methionine + 5,6,7,8-Tetrahydrofolate | cytosol | 2.1.1.13 | 868193.3.292.peg | -
Methionine Adenosyltransferase | ATP + H2O + L-methionine => S-Adenosyl-L-methionine + phosphate + Diphosphate | cytosol | 2.5.1.6 | BC87_RS07285 | -
Methyltransferase | 5 Methyltetrahydropteroyltri L glutamate + S-Adenosyl-L-homocysteine + H+ <=> S-Adenosyl-L-methionine + Tetrahydropteroyltri L glutamate | cytosol | 2.1.1.- | BC87_RS02785 | -
S-adenosyl-L-methionine:(S)-coclaurine-N-methyltransferase | S-Adenosyl-L-methionine + (S)-Coclaurine <=> S-Adenosyl-L-homocysteine + H+ + (S)-N-Methylcoclaurine | cytosol | - | WP_001286554.1 or BC87_RS15165 | -
S-adenosylhomocysteine nucleosidase reversible | S-Adenosyl-L-homocysteine + H2O <=> Adenine + S-Ribosyl-L-homocysteine | cytosol | 3.2.2.9 | BC87_RS22340 and BC87_RS22340 | -
S-ribosylhomocysteine cleavage enzyme | S-Ribosyl-L-homocysteine => 4,5-dihydroxy-2,3-pentanedione + L-homocysteine | cytosol | 4.4.1.21 | WP_001130210.1 or BC87_RS08740 | -
5 methyltetrahydropteroyltriglutamate homocysteine S methyltransferase | 5 Methyltetrahydropteroyltri L glutamate + L-homocysteine => L-methionine + Tetrahydropteroyltri L glutamate | cytosol | 2.1.1.14 | 868193.3.5086_18.peg | -
methionine g lyase | H2O + L-methionine => 2-Oxobutanoate + Methanethiol + Ammonium | cytosol | 4.4.1.11 | BC87_RS13025 | -
O-succinylhomoserine lyase (elimination), reversible | H2O + O-Succinyl-L-homoserine <=> 2-Oxobutanoate + H+ + Ammonium + Succinate | cytosol | 4.2.99.9 | BC87_RS02200 or WP_001298967.1 | -
L-methionine methanethiol-lyase | L-methionine <=> 2-Aminobut-2-enoate + Methanethiol | cytosol | - | BC87_RS13025 | -
L-methionine-S-oxide reductase, reversible | L-Methionine Sulfoxide + Reduced thioredoxin <=> H2O + L-methionine + Oxidized thioredoxin | cytosol | 1.8.4.13, 1.8.4.14 | BC87_RS00735 | -
cysteine synthase (Thiosulfate) | O-Acetyl-L-serine + Reduced thioredoxin + thiosulfate(2-) <=> Acetate + L-cysteine + H+ + Sulfite + Oxidized thioredoxin | cytosol | 2.5.1.47 | BC87_RS10300 | -
Cysteine Desulfhydrase | L-cysteine + H2O => Hydrogen sulfide + Ammonium + Pyruvate | cytosol | 4.4.1.1 | BC87_RS07005 or WP_001295517.1 | -
cysteine synthase | O-Acetyl-L-serine + Hydrogen sulfide => Acetate + L-cysteine + H+ | cytosol | 2.5.1.47 | 868193.3.3406_5.peg or 868193.3.3412_7.peg | -
Cysteine Transaminase | 2-Oxoglutarate + L-cysteine <=> L-glutamate + 3-mercaptopyruvate | cytosol | 2.6.1.1, 2.6.1.3 | WP_000612044.1 | -
2-keto-4-methylthiobutyrate transamination | 2-keto-4-methylthiobutyrate + L-glutamate => 2-Oxoglutarate + L-methionine | cytosol | 2.6.1.5, 2.6.1.57 | BC87_RS20015 | -
3-Mercaptopyruvate:Cyanide Sulfurtransferase | 3-mercaptopyruvate + Sulfite => Pyruvate + thiosulfate(2-) | cytosol | 2.8.1.2 | BC87_RS19060 or WP_000951213.1 | -
3-sulfolactate bisulfite-lyase | 3-Sulfolactate <=> H+ + Pyruvate + Sulfite | cytosol | - | BC87_RS14680 or WP_001237796.1 | -
3-Mercaptolactate:NAD+ Oxidoreductase | 3-Mercaptolactate + NAD+ <=> H+ + 3-mercaptopyruvate + NADH | cytosol | 1.1.1.27 | BC87_RS03945 | -
3-Mercaptopyruvate Sulfurtransferase | hydrogen cyanide + 3-mercaptopyruvate => H+ + Pyruvate + thiocyanate | cytosol | 2.8.1.2 | BC87_RS19060 or WP_000951213.1 | -
O-Acetyl-L-homoserine succinate-lyase (adding cysteine) | O-Acetyl-L-homoserine + L-cysteine => Acetate + L-cystathionine + H+ | cytosol | 2.5.1.48 | 868193.3.5205.peg | -
S-adenosyl-L-methionine:S-adenosyl-L-methionine 3-amino-3-carboxypropyltransferase | 3 S-Adenosyl-L-methionine <=> 3 5-Methylthioadenosine + 4 H+ + Nicotianamine | cytosol | - | BC87_RS10300 | -
RE3009C | Phosphoadenosine phosphosulfate + Reduced thioredoxin => 2 H+ + adenosine 3,5-bismonophosphate(4-) + Sulfite + Oxidized thioredoxin | cytosol | - | (unknown gene and BC87_RS08330) or (WP_000534648.1 or WP_000213028.1 or WP_000526490.1) | -
Serine acetyltransferase (EC 2.3.1.30) | Acetyl-CoA + L-serine => O-Acetyl-L-serine + CoA | cytosol | 2.3.1.30 | 868193.3.4849_1.peg or 868193.3.883_4.peg or 868193.3.884_4.peg | -
L-Serine Ammonia-Lyase Ec:4.3.1.17 | L-serine => Ammonium + Pyruvate | cytosol | 4.3.1.17 | WP_000624297.1 or WP_000622115.1 or ((BC87_RS13920 or BC87_RS08165 or BC87_RS06425) and (BC87_RS08165 or BC87_RS06425 or BC87_RS13920)) | -

Genes: BC87_RS02785, BC87_RS22340, WP_001286554.1, BC87_RS15165, BC87_RS10300, BC87_RS07005, WP_001295517.1, 868193.3.3406_5.peg, 868193.3.3412_7.peg, WP_000612044.1, 868193.3.4180_18.peg, BC87_RS19060, WP_000951213.1, 868193.3.284.peg, BC87_RS03945, BC87_RS07285, 868193.3.5205.peg, BC87_RS13025, 868193.3.292.peg, BC87_RS00735, 868193.3.5086_18.peg, BC87_RS08330, WP_000534648.1, WP_000213028.1, WP_000526490.1, WP_001130210.1, BC87_RS08740, 868193.3.4849_1.peg, 868193.3.883_4.peg, 868193.3.884_4.peg, BC87_RS02200, WP_001298967.1, BC87_RS14680, WP_001237796.1, BC87_RS20015, WP_000624297.1, WP_000622115.1, BC87_RS13920, BC87_RS08165, BC87_RS06425